Chondroitin sulfate degradation in an organism or community that the file does not name
Subsystem of Genome-scale metabolic model for hepatocytes, iHepatocytes2322 (RyanYip-Kat/scCompass), a genome-scale metabolic model of an organism or community that the file does not name. It holds 44 reactions.

reaction | equation | compartment | EC | gene rule | PMID
HMR_7501 | chondroitin sulfate A (GalNAc4S-GlcA) proteoglycan + H2O -> [protein]-L-serine + chondroitin sulfate A (GalNAc4S-GlcA), free chain | compartment l | - | - | -
HMR_7502 | chondroitin sulfate A (GalNAc4S-GlcA), free chain + H2O -> chondroitin sulfate A (GalNAc4S-GlcA), degradation product 1 + sulfate | compartment l | 3.1.6.12 | - | -
HMR_7504 | chondroitin sulfate A (GalNAc4S-GlcA), degradation product 1 + H2O -> chondroitin sulfate A (GalNAc4S-GlcA), degradation product 2 + N-acetylgalactosamine | compartment l | 3.2.1.52 | - | -
HMR_7505 | chondroitin sulfate A (GalNAc4S-GlcA), degradation product 2 + H2O -> chondroitin sulfate A (GalNAc4S-GlcA), degradation product 3 + glucuronate | compartment l | 3.2.1.31 | - | -
HMR_7506 | chondroitin sulfate A (GalNAc4S-GlcA), degradation product 3 + H2O -> chondroitin sulfate A (GalNAc4S-GlcA), degradation product 4 + sulfate | compartment l | 3.1.6.12 | - | -
HMR_7507 | chondroitin sulfate A (GalNAc4S-GlcA), degradation product 4 + H2O -> chondroitin sulfate A (GalNAc4S-GlcA), degradation product 5 + N-acetylgalactosamine | compartment l | 3.2.1.35, 3.2.1.52 | - | -
HMR_7508 | chondroitin sulfate A (GalNAc4S-GlcA), degradation product 5 + 4 H2O -> D-xylose + 2 galactose + glucuronate + sulfate | compartment l | - | - | -
HMR_7503 | chondroitin sulfate A (GalNAc4S-GlcA), free chain + 2 H2O -> chondroitin sulfate A (GalNAc4S-GlcA), degradation product 2 + N-acetylgalactosamine + sulfate | compartment l | 3.2.1.35, 3.2.1.52 | - | -
HMR_7513 | chondroitin sulfate B - dermatan sulfate (IdoA2S-GalNAc4S) proteoglycan + H2O -> [protein]-L-serine + chondroitin sulfate B - dermatan sulfate (IdoA2S-GalNAc4S), free chain | compartment l | - | - | -
HMR_7514 | chondroitin sulfate B - dermatan sulfate (IdoA2S-GalNAc4S), free chain + H2O -> chondroitin sulfate B - dermatan sulfate (IdoA2S-GalNAc4S), degradation product 1 + sulfate | compartment l | 3.1.6.12 | - | -
HMR_7516 | chondroitin sulfate B - dermatan sulfate (IdoA2S-GalNAc4S), degradation product 1 + H2O -> chondroitin sulfate B - dermatan sulfate (IdoA2S-GalNAc4S), degradation product 2 + N-acetylgalactosamine | compartment l | 3.2.1.52 | - | -
HMR_7517 | chondroitin sulfate B - dermatan sulfate (IdoA2S-GalNAc4S), degradation product 2 + H2O -> chondroitin sulfate B - dermatan sulfate (IdoA2S-GalNAc4S), degradation product 3 + sulfate | compartment l | 3.1.6.13 | - | -
HMR_7518 | chondroitin sulfate B - dermatan sulfate (IdoA2S-GalNAc4S), degradation product 3 + H2O -> chondroitin sulfate A (GalNAc4S-GlcA), degradation product 3 + L-iduronic acid | compartment l | 3.2.1.76 | - | -
HMR_7515 | chondroitin sulfate B - dermatan sulfate (IdoA2S-GalNAc4S), free chain + 2 H2O -> chondroitin sulfate B - dermatan sulfate (IdoA2S-GalNAc4S), degradation product 2 + N-acetylgalactosamine + sulfate | compartment l | 3.2.1.35, 3.2.1.52 | - | -
HMR_7525 | chondroitin sulfate C (GalNAc6S-GlcA) proteoglycan + H2O -> [protein]-L-serine + chondroitin sulfate C (GalNAc6S-GlcA), free chain | compartment l | - | - | -
HMR_7526 | chondroitin sulfate C (GalNAc6S-GlcA), free chain + H2O -> chondroitin sulfate C (GalNAc6S-GlcA), degradation product 1 + sulfate | compartment l | 3.1.6.4, 3.2.1.18, 3.2.1.23, 3.4.16.5 | - | -
HMR_7528 | chondroitin sulfate C (GalNAc6S-GlcA), degradation product 1 + H2O -> chondroitin sulfate C (GalNAc6S-GlcA), degradation product 2 + N-acetylgalactosamine | compartment l | 3.2.1.52 | - | -
HMR_7529 | chondroitin sulfate C (GalNAc6S-GlcA), degradation product 2 + H2O -> chondroitin sulfate C (GalNAc6S-GlcA), degradation product 3 + glucuronate | compartment l | 3.2.1.31 | - | -
HMR_7530 | chondroitin sulfate C (GalNAc6S-GlcA), degradation product 3 + H2O -> chondroitin sulfate C (GalNAc6S-GlcA), degradation product 4 + sulfate | compartment l | 3.1.6.4, 3.2.1.18, 3.2.1.23, 3.4.16.5 | - | -
HMR_7532 | chondroitin sulfate C (GalNAc6S-GlcA), degradation product 4 + H2O -> chondroitin sulfate C (GalNAc6S-GlcA), degradation product 5 + N-acetylgalactosamine | compartment l | 3.2.1.52 | - | -
HMR_7533 | chondroitin sulfate C (GalNAc6S-GlcA), degradation product 5 + 4 H2O -> D-xylose + 2 galactose + glucuronate + sulfate | compartment l | - | - | -
HMR_7531 | chondroitin sulfate C (GalNAc6S-GlcA), degradation product 3 + 2 H2O -> chondroitin sulfate C (GalNAc6S-GlcA), degradation product 5 + N-acetylgalactosamine + sulfate | compartment l | 3.2.1.52 | - | -
HMR_7527 | chondroitin sulfate C (GalNAc6S-GlcA), free chain + 2 H2O -> chondroitin sulfate C (GalNAc6S-GlcA), degradation product 2 + N-acetylgalactosamine + sulfate | compartment l | 3.2.1.52 | - | -
HMR_7541 | chondroitin sulfate D (GlcNAc6S-GlcA2S) proteoglycan + H2O -> [protein]-L-serine + chondroitin sulfate D (GlcNAc6S-GlcA2S), free chain | compartment l | - | - | -
HMR_7542 | chondroitin sulfate D (GlcNAc6S-GlcA2S), free chain + H2O -> chondroitin sulfate D (GlcNAc6S-GlcA2S), degradation product 1 + sulfate | compartment l | 3.1.6.4, 3.2.1.18, 3.2.1.23, 3.4.16.5 | - | -
HMR_7544 | chondroitin sulfate D (GlcNAc6S-GlcA2S), degradation product 1 + H2O -> chondroitin sulfate D (GlcNAc6S-GlcA2S), degradation product 2 + N-acetylgalactosamine | compartment l | 3.2.1.52 | - | -
HMR_7545 | chondroitin sulfate D (GlcNAc6S-GlcA2S), degradation product 2 + H2O -> chondroitin sulfate D (GlcNAc6S-GlcA2S), degradation product 3 + sulfate | compartment l | - | - | -
HMR_7546 | chondroitin sulfate D (GlcNAc6S-GlcA2S), degradation product 3 + H2O -> chondroitin sulfate D (GlcNAc6S-GlcA2S), degradation product 4 + glucuronate | compartment l | 3.2.1.31 | - | -
HMR_7547 | chondroitin sulfate D (GlcNAc6S-GlcA2S), degradation product 4 + H2O -> chondroitin sulfate D (GlcNAc6S-GlcA2S), degradation product 5 + sulfate | compartment l | 3.1.6.4, 3.2.1.18, 3.2.1.23, 3.4.16.5 | - | -
HMR_7549 | chondroitin sulfate D (GlcNAc6S-GlcA2S), degradation product 5 + H2O -> chondroitin sulfate D (GlcNAc6S-GlcA2S), degradation product 6 + N-acetylgalactosamine | compartment l | 3.2.1.52 | - | -
HMR_7550 | chondroitin sulfate D (GlcNAc6S-GlcA2S), degradation product 6 + H2O -> chondroitin sulfate C (GalNAc6S-GlcA), degradation product 5 + sulfate | compartment l | - | - | -
HMR_7548 | chondroitin sulfate D (GlcNAc6S-GlcA2S), degradation product 4 + 2 H2O -> chondroitin sulfate D (GlcNAc6S-GlcA2S), degradation product 6 + N-acetylgalactosamine + sulfate | compartment l | 3.2.1.52 | - | -
HMR_7543 | chondroitin sulfate D (GlcNAc6S-GlcA2S), free chain + 2 H2O -> chondroitin sulfate D (GlcNAc6S-GlcA2S), degradation product 2 + N-acetylgalactosamine + sulfate | compartment l | 3.2.1.52 | - | -
HMR_7557 | chondroitin sulfate E (GalNAc4,6diS-GlcA) proteoglycan + H2O -> [protein]-L-serine + chondroitin sulfate E (GalNAc4,6diS-GlcA), free chain | compartment l | - | - | -
HMR_7558 | chondroitin sulfate E (GalNAc4,6diS-GlcA), free chain + H2O -> chondroitin sulfate E (GalNAc4,6diS-GlcA), degradation product 1 + sulfate | compartment l | 3.1.6.12 | - | -
HMR_7560 | chondroitin sulfate E (GalNAc4,6diS-GlcA), degradation product 1 + H2O -> chondroitin sulfate E (GalNAc4,6diS-GlcA), degradation product 2 + sulfate | compartment l | 3.1.6.4, 3.2.1.18, 3.2.1.23, 3.4.16.5 | - | -
HMR_7561 | chondroitin sulfate E (GalNAc4,6diS-GlcA), degradation product 2 + H2O -> chondroitin sulfate E (GalNAc4,6diS-GlcA), degradation product 3 + N-acetylgalactosamine | compartment l | 3.2.1.52 | - | -
HMR_7562 | chondroitin sulfate E (GalNAc4,6diS-GlcA), degradation product 3 + H2O -> chondroitin sulfate E (GalNAc4,6diS-GlcA), degradation product 4 + glucuronate | compartment l | 3.2.1.31 | - | -
HMR_7563 | chondroitin sulfate E (GalNAc4,6diS-GlcA), degradation product 4 + 3 H2O -> chondroitin sulfate E (GalNAc4,6diS-GlcA), degradation product 7 + N-acetylgalactosamine + 2 sulfate | compartment l | 3.2.1.52 | - | -
HMR_7567 | chondroitin sulfate E (GalNAc4,6diS-GlcA), degradation product 7 + 5 H2O -> D-xylose + 2 galactose + glucuronate + 2 sulfate | compartment l | - | - | -
HMR_7564 | chondroitin sulfate E (GalNAc4,6diS-GlcA), degradation product 4 + H2O -> chondroitin sulfate E (GalNAc4,6diS-GlcA), degradation product 5 + sulfate | compartment l | 3.1.6.12 | - | -
HMR_7565 | chondroitin sulfate E (GalNAc4,6diS-GlcA), degradation product 5 + H2O -> chondroitin sulfate E (GalNAc4,6diS-GlcA), degradation product 6 + sulfate | compartment l | 3.4.16.5, 3.2.1.35, 3.1.6.4, 3.2.1.23 | - | -
HMR_7566 | chondroitin sulfate E (GalNAc4,6diS-GlcA), degradation product 6 + H2O -> chondroitin sulfate E (GalNAc4,6diS-GlcA), degradation product 7 + N-acetylgalactosamine | compartment l | 3.2.1.52 | - | -
HMR_7559 | chondroitin sulfate E (GalNAc4,6diS-GlcA), free chain + 3 H2O -> chondroitin sulfate E (GalNAc4,6diS-GlcA), degradation product 3 + N-acetylgalactosamine + 2 sulfate | compartment l | 3.2.1.35, 3.2.1.52 | - | -